A KEGG organism pathway
Organism: Yersinia pestis Shasta (Prokaryotes > Bacteria > Enterobacteria > Yersinia)
Genes are placed on KEGG's reference pathway by orthology. The organism may not use every step.

[Reaction sequence 1 (genes listed for only part of it)]
1. D-Glucose 1-phosphate => dTDP-glucose. dTTP + D-Glucose 1-phosphate <=> Diphosphate + dTDP-glucose (R02328, EC 2.7.7.24). Catalysed by glucose-1-phosphate thymidylyltransferase: rfbA (BZ15_3847).
2. dTDP-glucose => dTDP-4-oxo-6-deoxy-D-glucose. dTDP-glucose <=> dTDP-4-oxo-6-deoxy-D-glucose + H2O (R06513, EC 4.2.1.46). Catalysed by dTDP-glucose 4,6-dehydratase: rfbB (BZ15_3846).
3. dTDP-4-oxo-6-deoxy-D-glucose => dTDP-4-dehydro-beta-L-rhamnose. Reaction R06514. No gene is listed for this step.
4. dTDP-4-dehydro-beta-L-rhamnose => dTDP-L-rhamnose. Reaction R02777. No gene is listed for this step.

Name of this pathway: Polyketide sugar unit biosynthesis - Yersinia pestis Shasta
KEGG pathway ypv00523
Class: Metabolism > Metabolism of terpenoids and polyketides
